One subsystem of filtered-Reactions.tbl (DriesClose/Validation-PaRMMoSaHN), a genome-scale metabolic model of an organism or community that the file does not name: 14 reactions and 3 genes.

1. (S)-malate hydro-lyase (fumarate-forming), EC 4.2.1.2
   L-Malate <-> H2O + Fumarate  (cytosol)
   Genes: KMAKEL_05965

2. fumarate reductase, EC 1.3.5.4
   Fumarate + Menaquinol 8 -> Succinate + Menaquinone 8  (cytosol)
   Genes: KMAKEL_16890

3. fumarate reductase complex (i.e. FRD, involved in anaerobic respiration, repressed in aerobic respiration), EC 1.3.5.1
   Succinate + Ubiquinone-8 -> Fumarate + Ubiquinol-8  (cytosol)
   Genes: KMAKEL_16890

4. fumarate reductase, EC 1.3.5.4
   Fumarate + 2-Demethylmenaquinol 8 -> Succinate + 2-Demethylmenaquinone 8  (cytosol)
   Genes: KMAKEL_16890

5. Succinic dehydrogenase, EC 1.3.5.1
   Succinate + Ubiquinone-6 -> Fumarate + Ubiquinol-6  (cytosol)
   Genes: KMAKEL_16890

6. succinate dehydrogenase (menaquinol 7:0 proton), EC 1.3.5.4
   Fumarate [cytosol] + mql7 [extracellular space] <-> Succinate [cytosol] + Menaquinone 7 [extracellular space]
   Genes: KMAKEL_16890

7. succinate dehydrogenase (methylmenaquinol 7: 0proton), EC 1.3.5.4
   Fumarate [cytosol] + methymenaquinol 7 [extracellular space] -> Succinate [cytosol] + methylmenaquinone 7 [extracellular space]
   Genes: KMAKEL_16890

8. citrate hydroxymutase, EC 4.2.1.3, 4.2.1.4
   Citrate <-> Isocitrate  (cytosol)
   Genes: KMAKEL_11535

9. isocitrate hydro-lyase (cis-aconitate-forming), EC 4.2.1.3, 4.2.1.4
   Isocitrate <-> H2O + cis-Aconitate  (cytosol)
   Genes: KMAKEL_11535

10. citrate hydro-lyase (cis-aconitate-forming), EC 4.2.1.3, 4.2.1.4
   Citrate <-> H2O + cis-Aconitate  (cytosol)
   Genes: KMAKEL_11535

11. isocitrate hydro-lyase (cis-aconitate-forming), EC 4.2.1.3, 4.2.1.4
   D-threo-Isocitric acid <-> H2O + cis-Aconitate  (cytosol)
   Genes: KMAKEL_11535

12. isocitrate hydro-lyase (cis-aconitate-forming), EC 4.2.1.3, 4.2.1.4
   D-erythro-Isocitric acid <-> H2O + cis-Aconitate  (cytosol)
   Genes: KMAKEL_11535

13. citrate hydroxymutase, EC 4.2.1.3, 4.2.1.4
   Citrate <-> D-threo-Isocitric acid  (cytosol)
   Genes: KMAKEL_11535

14. citrate hydroxymutase, EC 4.2.1.3, 4.2.1.4
   Citrate <-> D-erythro-Isocitric acid  (cytosol)
   Genes: KMAKEL_11535

Genes: KMAKEL_05965, KMAKEL_11535, KMAKEL_16890

Subsystem: partial TCA cycle (obligate autotrophs)